Pathway: Fatty acid metabolism - Python bivittatus (Burmese python) (part 1 of 2)
KEGG pathway pbi01212
Organism: Python bivittatus (Burmese python) (Eukaryotes > Animals > Reptiles > Squamata)
The steps and any description are KEGG's general ones. This genome's genes are matched to them by orthology.
Class: Pathway map

Fatty acid biosynthesis, elongation (module M00083, complete in this genome)
Step 1: Acetyl-[acyl-carrier protein] + Malonyl-[acyl-carrier protein] => Acetoacetyl-[acp]. Acetyl-[acyl-carrier protein] + Malonyl-[acyl-carrier protein] <=> Acetoacetyl-[acp] + CO2 + Acyl-carrier protein (R04355, EC 2.3.1.179, 2.3.1.85). Catalysed by fatty acid synthase, animal type: FASN (103062560); 3-oxoacyl-[acyl-carrier-protein] synthase II: OXSM (103064523).
Step 2: Acetoacetyl-[acp] => (3R)-3-Hydroxybutanoyl-[acyl-carrier protein]. (3R)-3-Hydroxybutanoyl-[acyl-carrier protein] + NADP+ <=> Acetoacetyl-[acp] + NADPH + H+ (R04533, EC 2.3.1.85, 1.1.1.-). Catalysed by fatty acid synthase, animal type: FASN; carbonyl reductase 4 / 3-oxoacyl-[acyl-carrier protein] reductase beta subunit: CBR4 (103053921).
Step 3: (3R)-3-Hydroxybutanoyl-[acyl-carrier protein] => But-2-enoyl-[acyl-carrier protein]. (3R)-3-Hydroxybutanoyl-[acyl-carrier protein] <=> But-2-enoyl-[acyl-carrier protein] + H2O (R04428, EC 2.3.1.85, 4.2.1.-). Catalysed by fatty acid synthase, animal type: FASN; 3-hydroxyacyl-thioester dehydratase, animal type: HTD2 (112540543).
Step 4: But-2-enoyl-[acyl-carrier protein] => Butyryl-[acp]. Butyryl-[acp] + NADP+ <=> But-2-enoyl-[acyl-carrier protein] + NADPH + H+ (R04430, EC 2.3.1.85, 1.3.1.-). Catalysed by fatty acid synthase, animal type: FASN; mitochondrial enoyl-[acyl-carrier protein] reductase / trans-2-enoyl-CoA reductase: MECR (103065964).
Step 5: Butyryl-[acp] + Malonyl-[acyl-carrier protein] => 3-Oxohexanoyl-[acp]. Butyryl-[acp] + Malonyl-[acyl-carrier protein] <=> 3-Oxohexanoyl-[acp] + CO2 + Acyl-carrier protein (R04952, EC 2.3.1.179, 2.3.1.85). Catalysed by fatty acid synthase, animal type: FASN; 3-oxoacyl-[acyl-carrier-protein] synthase II: OXSM.
Step 6: 3-Oxohexanoyl-[acp] => (3R)-3-Hydroxyhexanoyl-[acyl-carrier protein]. (3R)-3-Hydroxyhexanoyl-[acyl-carrier protein] + NADP+ <=> 3-Oxohexanoyl-[acp] + NADPH + H+ (R04953, EC 2.3.1.85, 1.1.1.-). Catalysed by fatty acid synthase, animal type: FASN; carbonyl reductase 4 / 3-oxoacyl-[acyl-carrier protein] reductase beta subunit: CBR4.
Step 7: (3R)-3-Hydroxyhexanoyl-[acyl-carrier protein] => trans-Hex-2-enoyl-[acp]. (3R)-3-Hydroxyhexanoyl-[acyl-carrier protein] <=> trans-Hex-2-enoyl-[acp] + H2O (R04954, EC 2.3.1.85, 4.2.1.-). Catalysed by fatty acid synthase, animal type: FASN; 3-hydroxyacyl-thioester dehydratase, animal type: HTD2.
Step 8: trans-Hex-2-enoyl-[acp] => Hexanoyl-[acp]. Hexanoyl-[acp] + NADP+ <=> trans-Hex-2-enoyl-[acp] + NADPH + H+ (R04956, EC 2.3.1.85, 1.3.1.-). Catalysed by fatty acid synthase, animal type: FASN; mitochondrial enoyl-[acyl-carrier protein] reductase / trans-2-enoyl-CoA reductase: MECR.
Step 9: Hexanoyl-[acp] + Malonyl-[acyl-carrier protein] => 3-Oxooctanoyl-[acp]. Hexanoyl-[acp] + Malonyl-[acyl-carrier protein] <=> 3-Oxooctanoyl-[acp] + CO2 + Acyl-carrier protein (R04957, EC 2.3.1.179, 2.3.1.85). Catalysed by fatty acid synthase, animal type: FASN; 3-oxoacyl-[acyl-carrier-protein] synthase II: OXSM.
Step 10: 3-Oxooctanoyl-[acp] => (3R)-3-Hydroxyoctanoyl-[acyl-carrier protein]. (3R)-3-Hydroxyoctanoyl-[acyl-carrier protein] + NADP+ <=> 3-Oxooctanoyl-[acp] + NADPH + H+ (R04536, EC 2.3.1.85, 1.1.1.-). Catalysed by fatty acid synthase, animal type: FASN; carbonyl reductase 4 / 3-oxoacyl-[acyl-carrier protein] reductase beta subunit: CBR4.
Step 11: (3R)-3-Hydroxyoctanoyl-[acyl-carrier protein] => trans-Oct-2-enoyl-[acp]. (3R)-3-Hydroxyoctanoyl-[acyl-carrier protein] <=> trans-Oct-2-enoyl-[acp] + H2O (R04537, EC 2.3.1.85, 4.2.1.-). Catalysed by fatty acid synthase, animal type: FASN; 3-hydroxyacyl-thioester dehydratase, animal type: HTD2.
Step 12: trans-Oct-2-enoyl-[acp] => Octanoyl-[acp]. Octanoyl-[acp] + NADP+ <=> trans-Oct-2-enoyl-[acp] + NADPH + H+ (R04959, EC 2.3.1.85, 1.3.1.-). Catalysed by fatty acid synthase, animal type: FASN; mitochondrial enoyl-[acyl-carrier protein] reductase / trans-2-enoyl-CoA reductase: MECR.
Step 13: Octanoyl-[acp] + Malonyl-[acyl-carrier protein] => 3-Oxodecanoyl-[acp]. Octanoyl-[acp] + Malonyl-[acyl-carrier protein] <=> 3-Oxodecanoyl-[acp] + CO2 + Acyl-carrier protein (R04960, EC 2.3.1.179, 2.3.1.85). Catalysed by fatty acid synthase, animal type: FASN; 3-oxoacyl-[acyl-carrier-protein] synthase II: OXSM.
Step 14: 3-Oxodecanoyl-[acp] => (3R)-3-Hydroxydecanoyl-[acyl-carrier protein]. (3R)-3-Hydroxydecanoyl-[acyl-carrier protein] + NADP+ <=> 3-Oxodecanoyl-[acp] + NADPH (R04534, EC 2.3.1.85, 1.1.1.-). Catalysed by fatty acid synthase, animal type: FASN; carbonyl reductase 4 / 3-oxoacyl-[acyl-carrier protein] reductase beta subunit: CBR4.
Step 15: (3R)-3-Hydroxydecanoyl-[acyl-carrier protein] => trans-Dec-2-enoyl-[acp]. (3R)-3-Hydroxydecanoyl-[acyl-carrier protein] <=> trans-Dec-2-enoyl-[acp] + H2O (R04535, EC 2.3.1.85, 4.2.1.-). Catalysed by fatty acid synthase, animal type: FASN; 3-hydroxyacyl-thioester dehydratase, animal type: HTD2.
Step 16: trans-Dec-2-enoyl-[acp] => Decanoyl-[acp]. Decanoyl-[acp] + NADP+ <=> trans-Dec-2-enoyl-[acp] + NADPH + H+ (R04962, EC 2.3.1.85, 1.3.1.-). Catalysed by fatty acid synthase, animal type: FASN; mitochondrial enoyl-[acyl-carrier protein] reductase / trans-2-enoyl-CoA reductase: MECR.
Step 17: Decanoyl-[acp] + Malonyl-[acyl-carrier protein] => 3-Oxododecanoyl-[acp]. Decanoyl-[acp] + Malonyl-[acyl-carrier protein] <=> 3-Oxododecanoyl-[acp] + CO2 + Acyl-carrier protein (R04963, EC 2.3.1.179, 2.3.1.85). Catalysed by fatty acid synthase, animal type: FASN; 3-oxoacyl-[acyl-carrier-protein] synthase II: OXSM.
Step 18: 3-Oxododecanoyl-[acp] => (3R)-3-Hydroxydodecanoyl-[acyl-carrier protein]. (3R)-3-Hydroxydodecanoyl-[acyl-carrier protein] + NADP+ <=> 3-Oxododecanoyl-[acp] + NADPH + H+ (R04964, EC 2.3.1.85, 1.1.1.-). Catalysed by fatty acid synthase, animal type: FASN; carbonyl reductase 4 / 3-oxoacyl-[acyl-carrier protein] reductase beta subunit: CBR4.
Step 19: (3R)-3-Hydroxydodecanoyl-[acyl-carrier protein] => trans-Dodec-2-enoyl-[acp]. (3R)-3-Hydroxydodecanoyl-[acyl-carrier protein] <=> trans-Dodec-2-enoyl-[acp] + H2O (R04965, EC 2.3.1.85, 4.2.1.-). Catalysed by fatty acid synthase, animal type: FASN; 3-hydroxyacyl-thioester dehydratase, animal type: HTD2.
Step 20: trans-Dodec-2-enoyl-[acp] => Dodecanoyl-[acyl-carrier protein]. Dodecanoyl-[acyl-carrier protein] + NADP+ <=> trans-Dodec-2-enoyl-[acp] + NADPH + H+ (R04725, EC 2.3.1.85, 1.3.1.-). Catalysed by fatty acid synthase, animal type: FASN; mitochondrial enoyl-[acyl-carrier protein] reductase / trans-2-enoyl-CoA reductase: MECR.
Step 21: Dodecanoyl-[acyl-carrier protein] + Malonyl-[acyl-carrier protein] => 3-Oxotetradecanoyl-[acp]. Dodecanoyl-[acyl-carrier protein] + Malonyl-[acyl-carrier protein] <=> 3-Oxotetradecanoyl-[acp] + CO2 + Acyl-carrier protein (R04726, EC 2.3.1.179, 2.3.1.85). Catalysed by fatty acid synthase, animal type: FASN; 3-oxoacyl-[acyl-carrier-protein] synthase II: OXSM.
Step 22: 3-Oxotetradecanoyl-[acp] => (3R)-3-Hydroxytetradecanoyl-[acyl-carrier protein]. (3R)-3-Hydroxytetradecanoyl-[acyl-carrier protein] + NADP+ <=> 3-Oxotetradecanoyl-[acp] + NADPH + H+ (R04566, EC 2.3.1.85, 1.1.1.-). Catalysed by fatty acid synthase, animal type: FASN; carbonyl reductase 4 / 3-oxoacyl-[acyl-carrier protein] reductase beta subunit: CBR4.
Step 23: (3R)-3-Hydroxytetradecanoyl-[acyl-carrier protein] => trans-Tetradec-2-enoyl-[acp]. (3R)-3-Hydroxytetradecanoyl-[acyl-carrier protein] <=> trans-Tetradec-2-enoyl-[acp] + H2O (R04568, EC 2.3.1.85, 4.2.1.-). Catalysed by fatty acid synthase, animal type: FASN; 3-hydroxyacyl-thioester dehydratase, animal type: HTD2.
Step 24: trans-Tetradec-2-enoyl-[acp] => Tetradecanoyl-[acp]. Tetradecanoyl-[acp] + NADP+ <=> trans-Tetradec-2-enoyl-[acp] + NADPH + H+ (R04967, EC 2.3.1.85, 1.3.1.-). Catalysed by fatty acid synthase, animal type: FASN; mitochondrial enoyl-[acyl-carrier protein] reductase / trans-2-enoyl-CoA reductase: MECR.
Step 25: Tetradecanoyl-[acp] + Malonyl-[acyl-carrier protein] => 3-Oxohexadecanoyl-[acp]. Tetradecanoyl-[acp] + Malonyl-[acyl-carrier protein] <=> 3-Oxohexadecanoyl-[acp] + CO2 + Acyl-carrier protein (R04968, EC 2.3.1.179, 2.3.1.85). Catalysed by fatty acid synthase, animal type: FASN; 3-oxoacyl-[acyl-carrier-protein] synthase II: OXSM.
Step 26: 3-Oxohexadecanoyl-[acp] => (3R)-3-Hydroxypalmitoyl-[acyl-carrier protein]. (3R)-3-Hydroxypalmitoyl-[acyl-carrier protein] + NADP+ <=> 3-Oxohexadecanoyl-[acp] + NADPH + H+ (R04543, EC 2.3.1.85, 1.1.1.-). Catalysed by fatty acid synthase, animal type: FASN; carbonyl reductase 4 / 3-oxoacyl-[acyl-carrier protein] reductase beta subunit: CBR4.
Step 27: (3R)-3-Hydroxypalmitoyl-[acyl-carrier protein] => trans-Hexadec-2-enoyl-[acp]. (3R)-3-Hydroxypalmitoyl-[acyl-carrier protein] <=> trans-Hexadec-2-enoyl-[acp] + H2O (R04544, EC 2.3.1.85, 4.2.1.-). Catalysed by fatty acid synthase, animal type: FASN; 3-hydroxyacyl-thioester dehydratase, animal type: HTD2.
Step 28: trans-Hexadec-2-enoyl-[acp] => Hexadecanoyl-[acp]. Hexadecanoyl-[acp] + NADP+ <=> trans-Hexadec-2-enoyl-[acp] + NADPH + H+ (R04970, EC 2.3.1.85, 1.3.1.-). Catalysed by fatty acid synthase, animal type: FASN; mitochondrial enoyl-[acyl-carrier protein] reductase / trans-2-enoyl-CoA reductase: MECR.

beta-Oxidation (module M00087, complete in this genome)
Step 1: Palmitoyl-CoA => trans-Hexadec-2-enoyl-CoA. Palmitoyl-CoA + FAD <=> trans-Hexadec-2-enoyl-CoA + FADH2 (R01279, EC 1.3.3.6, 1.3.8.7, 1.3.8.8, 1.3.8.9). Catalysed by acyl-CoA oxidase: ACOX1 (103048183), ACOX3 (103053067); acyl-CoA dehydrogenase: ACADM (103059274); long-chain-acyl-CoA dehydrogenase: ACADL (103062999); very long chain acyl-CoA dehydrogenase: 103051941, ACADVL (103059781).
Step 2: trans-Hexadec-2-enoyl-CoA <=> (S)-3-Hydroxyhexadecanoyl-CoA. (S)-3-Hydroxyhexadecanoyl-CoA <=> trans-Hexadec-2-enoyl-CoA + H2O (R04738, EC 4.2.1.17). Catalysed by enoyl-CoA hydratase: ECHS1 (103058375); enoyl-CoA hydratase / 3-hydroxyacyl-CoA dehydrogenase / 3,2-trans-enoyl-CoA isomerase: EHHADH (103052873); enoyl-CoA hydratase / long-chain 3-hydroxyacyl-CoA dehydrogenase: HADHA (103053277).
Step 3: (S)-3-Hydroxyhexadecanoyl-CoA <=> 3-Oxopalmitoyl-CoA. (S)-3-Hydroxyhexadecanoyl-CoA + NAD+ <=> 3-Oxopalmitoyl-CoA + NADH + H+ (R04737, EC 1.1.1.211, 1.1.1.35). Catalysed by 3-hydroxyacyl-CoA dehydrogenase: HADH (103064897); enoyl-CoA hydratase / 3-hydroxyacyl-CoA dehydrogenase / 3,2-trans-enoyl-CoA isomerase: EHHADH; enoyl-CoA hydratase / long-chain 3-hydroxyacyl-CoA dehydrogenase: HADHA.
Step 4: 3-Oxopalmitoyl-CoA <=> Tetradecanoyl-CoA + Acetyl-CoA. Tetradecanoyl-CoA + Acetyl-CoA <=> CoA + 3-Oxopalmitoyl-CoA (R03991, EC 2.3.1.16). Catalysed by acetyl-CoA acyltransferase 2: ACAA2 (103049409); acetyl-CoA acyltransferase: HADHB (103052587); acetyl-CoA acyltransferase 1: ACAA1 (103056268).
Step 5: Tetradecanoyl-CoA => trans-Tetradec-2-enoyl-CoA. Tetradecanoyl-CoA + FAD <=> trans-Tetradec-2-enoyl-CoA + FADH2 (R03990, EC 1.3.3.6, 1.3.8.7, 1.3.8.8, 1.3.8.9). Catalysed by acyl-CoA oxidase: ACOX1, ACOX3; acyl-CoA dehydrogenase: ACADM; long-chain-acyl-CoA dehydrogenase: ACADL; very long chain acyl-CoA dehydrogenase: 103051941, ACADVL.
Step 6: trans-Tetradec-2-enoyl-CoA <=> (S)-3-Hydroxytetradecanoyl-CoA. (S)-3-Hydroxytetradecanoyl-CoA <=> trans-Tetradec-2-enoyl-CoA + H2O (R04740, EC 4.2.1.17). Catalysed by enoyl-CoA hydratase: ECHS1; enoyl-CoA hydratase / 3-hydroxyacyl-CoA dehydrogenase / 3,2-trans-enoyl-CoA isomerase: EHHADH; enoyl-CoA hydratase / long-chain 3-hydroxyacyl-CoA dehydrogenase: HADHA.
Step 7: (S)-3-Hydroxytetradecanoyl-CoA <=> 3-Oxotetradecanoyl-CoA. (S)-3-Hydroxytetradecanoyl-CoA + NAD+ <=> 3-Oxotetradecanoyl-CoA + NADH (R04739, EC 1.1.1.211, 1.1.1.35). Catalysed by 3-hydroxyacyl-CoA dehydrogenase: HADH; enoyl-CoA hydratase / 3-hydroxyacyl-CoA dehydrogenase / 3,2-trans-enoyl-CoA isomerase: EHHADH; enoyl-CoA hydratase / long-chain 3-hydroxyacyl-CoA dehydrogenase: HADHA.
Step 8: 3-Oxotetradecanoyl-CoA <=> Lauroyl-CoA + Acetyl-CoA. Lauroyl-CoA + Acetyl-CoA <=> CoA + 3-Oxotetradecanoyl-CoA (R03858, EC 2.3.1.16). Catalysed by acetyl-CoA acyltransferase 2: ACAA2; acetyl-CoA acyltransferase: HADHB; acetyl-CoA acyltransferase 1: ACAA1.
Step 9: Lauroyl-CoA => 2-trans-Dodecenoyl-CoA. Lauroyl-CoA + FAD <=> 2-trans-Dodecenoyl-CoA + FADH2 (R03857, EC 1.3.3.6, 1.3.8.7, 1.3.8.8). Catalysed by acyl-CoA oxidase: ACOX1, ACOX3; acyl-CoA dehydrogenase: ACADM; long-chain-acyl-CoA dehydrogenase: ACADL.
Step 10: 2-trans-Dodecenoyl-CoA <=> (S)-3-Hydroxydodecanoyl-CoA. (S)-3-Hydroxydodecanoyl-CoA <=> 2-trans-Dodecenoyl-CoA + H2O (R04170, EC 4.2.1.17). Catalysed by enoyl-CoA hydratase: ECHS1; enoyl-CoA hydratase / 3-hydroxyacyl-CoA dehydrogenase / 3,2-trans-enoyl-CoA isomerase: EHHADH; enoyl-CoA hydratase / long-chain 3-hydroxyacyl-CoA dehydrogenase: HADHA.
Step 11: (S)-3-Hydroxydodecanoyl-CoA <=> 3-Oxododecanoyl-CoA. (S)-3-Hydroxydodecanoyl-CoA + NAD+ <=> 3-Oxododecanoyl-CoA + NADH + H+ (R04741, EC 1.1.1.211, 1.1.1.35). Catalysed by 3-hydroxyacyl-CoA dehydrogenase: HADH; enoyl-CoA hydratase / 3-hydroxyacyl-CoA dehydrogenase / 3,2-trans-enoyl-CoA isomerase: EHHADH; enoyl-CoA hydratase / long-chain 3-hydroxyacyl-CoA dehydrogenase: HADHA.
Step 12: 3-Oxododecanoyl-CoA <=> Decanoyl-CoA + Acetyl-CoA. Decanoyl-CoA + Acetyl-CoA <=> CoA + 3-Oxododecanoyl-CoA (R04742, EC 2.3.1.16). Catalysed by acetyl-CoA acyltransferase 2: ACAA2; acetyl-CoA acyltransferase: HADHB; acetyl-CoA acyltransferase 1: ACAA1.
Step 13: Decanoyl-CoA => trans-Dec-2-enoyl-CoA. Decanoyl-CoA + FAD <=> trans-Dec-2-enoyl-CoA + FADH2 (R04754, EC 1.3.3.6, 1.3.8.7, 1.3.8.8). Catalysed by acyl-CoA oxidase: ACOX1, ACOX3; acyl-CoA dehydrogenase: ACADM; long-chain-acyl-CoA dehydrogenase: ACADL.
Step 14: trans-Dec-2-enoyl-CoA <=> (S)-Hydroxydecanoyl-CoA. (S)-Hydroxydecanoyl-CoA <=> trans-Dec-2-enoyl-CoA + H2O (R04744, EC 4.2.1.17). Catalysed by enoyl-CoA hydratase: ECHS1; enoyl-CoA hydratase / 3-hydroxyacyl-CoA dehydrogenase / 3,2-trans-enoyl-CoA isomerase: EHHADH; enoyl-CoA hydratase / long-chain 3-hydroxyacyl-CoA dehydrogenase: HADHA.
Step 15: (S)-Hydroxydecanoyl-CoA <=> 3-Oxodecanoyl-CoA. (S)-Hydroxydecanoyl-CoA + NAD+ <=> 3-Oxodecanoyl-CoA + NADH + H+ (R04743, EC 1.1.1.211, 1.1.1.35). Catalysed by 3-hydroxyacyl-CoA dehydrogenase: HADH; enoyl-CoA hydratase / 3-hydroxyacyl-CoA dehydrogenase / 3,2-trans-enoyl-CoA isomerase: EHHADH; enoyl-CoA hydratase / long-chain 3-hydroxyacyl-CoA dehydrogenase: HADHA.
Step 16: 3-Oxodecanoyl-CoA <=> Octanoyl-CoA + Acetyl-CoA. Octanoyl-CoA + Acetyl-CoA <=> CoA + 3-Oxodecanoyl-CoA (R03778, EC 2.3.1.16). Catalysed by acetyl-CoA acyltransferase 2: ACAA2; acetyl-CoA acyltransferase: HADHB; acetyl-CoA acyltransferase 1: ACAA1.
Step 17: Octanoyl-CoA => trans-Oct-2-enoyl-CoA. Octanoyl-CoA + FAD <=> trans-Oct-2-enoyl-CoA + FADH2 (R03777, EC 1.3.3.6, 1.3.8.7, 1.3.8.8). Catalysed by acyl-CoA oxidase: ACOX1, ACOX3; acyl-CoA dehydrogenase: ACADM; long-chain-acyl-CoA dehydrogenase: ACADL.
Step 18: trans-Oct-2-enoyl-CoA <=> (S)-3-Hydroxyoctanoyl-CoA. (S)-3-Hydroxyoctanoyl-CoA <=> trans-Oct-2-enoyl-CoA + H2O (R04746, EC 4.2.1.17). Catalysed by enoyl-CoA hydratase: ECHS1; enoyl-CoA hydratase / 3-hydroxyacyl-CoA dehydrogenase / 3,2-trans-enoyl-CoA isomerase: EHHADH; enoyl-CoA hydratase / long-chain 3-hydroxyacyl-CoA dehydrogenase: HADHA.
Step 19: (S)-3-Hydroxyoctanoyl-CoA <=> 3-Oxooctanoyl-CoA. (S)-3-Hydroxyoctanoyl-CoA + NAD+ <=> 3-Oxooctanoyl-CoA + NADH + H+ (R04745, EC 1.1.1.211, 1.1.1.35). Catalysed by 3-hydroxyacyl-CoA dehydrogenase: HADH; enoyl-CoA hydratase / 3-hydroxyacyl-CoA dehydrogenase / 3,2-trans-enoyl-CoA isomerase: EHHADH; enoyl-CoA hydratase / long-chain 3-hydroxyacyl-CoA dehydrogenase: HADHA.
Step 20: 3-Oxooctanoyl-CoA <=> Hexanoyl-CoA + Acetyl-CoA. Hexanoyl-CoA + Acetyl-CoA <=> CoA + 3-Oxooctanoyl-CoA (R04747, EC 2.3.1.16). Catalysed by acetyl-CoA acyltransferase 2: ACAA2; acetyl-CoA acyltransferase: HADHB; acetyl-CoA acyltransferase 1: ACAA1.
Step 21: Hexanoyl-CoA => trans-Hex-2-enoyl-CoA. Hexanoyl-CoA + FAD <=> trans-Hex-2-enoyl-CoA + FADH2 (R04751, EC 1.3.3.6, 1.3.8.1, 1.3.8.5, 1.3.8.7, 1.3.8.8). Catalysed by acyl-CoA oxidase: ACOX1, ACOX3; butyryl-CoA dehydrogenase: ACADS (103059584); acyl-CoA dehydrogenase: ACADM; long-chain-acyl-CoA dehydrogenase: ACADL; short-chain 2-methylacyl-CoA dehydrogenase: ACADSB (103066261).
Step 22: trans-Hex-2-enoyl-CoA <=> (S)-Hydroxyhexanoyl-CoA. (S)-Hydroxyhexanoyl-CoA <=> trans-Hex-2-enoyl-CoA + H2O (R04749, EC 4.2.1.17). Catalysed by enoyl-CoA hydratase: ECHS1; enoyl-CoA hydratase / 3-hydroxyacyl-CoA dehydrogenase / 3,2-trans-enoyl-CoA isomerase: EHHADH; enoyl-CoA hydratase / long-chain 3-hydroxyacyl-CoA dehydrogenase: HADHA.
Step 23: (S)-Hydroxyhexanoyl-CoA <=> 3-Oxohexanoyl-CoA. (S)-Hydroxyhexanoyl-CoA + NAD+ <=> 3-Oxohexanoyl-CoA + NADH + H+ (R04748, EC 1.1.1.211, 1.1.1.35). Catalysed by 3-hydroxyacyl-CoA dehydrogenase: HADH; enoyl-CoA hydratase / 3-hydroxyacyl-CoA dehydrogenase / 3,2-trans-enoyl-CoA isomerase: EHHADH; enoyl-CoA hydratase / long-chain 3-hydroxyacyl-CoA dehydrogenase: HADHA.
